1496.2747.PATRIC.KEGGprot.bhi (csbl/cdifficile_diet_interactions): Phenylpropanoid biosynthesis
Organism: an organism or community that the file does not name
4 reactions and 5 genes.
The model file names no subsystems; reactions are grouped by the subsystem or pathway that their identifiers have in BiGG, VMH, KEGG or MetaCyc, so a group may be only a fragment of its pathway.
Gene identifiers with a prefix, such as noa:BKM31_32915, appear to be sequence matches in KEGG and can belong to other species.

1. Beta-D-Glucosyl-2-Coumarinate Glucohydrolase (rxn33569_c), EC 3.2.1.21
   beta-D-Glucosyl-2-coumarinate + H2O <=> 2-Coumarinate + beta-D-Glucose  (cytosol)
   Genes: noa:BKM31_32915 or now:GBF35_11770 or lxy:O159_27230

2. phenylacrylic acid decarboxylase (rxn02118_c), EC 4.1.1.-
   4-Coumarate + H+ => 4-Vinylphenol + CO2  (cytosol)
   Genes: din:Selin_2041

3. rxn02415 (rxn02415_c), EC 4.1.1.-
   Caffeate + H+ => 3,4-Dihydroxystyrene + CO2  (cytosol)
   Genes: din:Selin_2041

4. S-Adenosyl-L-Methionine:Caffeoyl-Coa 3-O-Methyltransferase (rxn33703_c), EC 2.1.1.104
   5-Hydroxyferuloyl-CoA + S-Adenosyl-L-methionine <=> Sinapoyl-CoA + S-Adenosyl-homocysteine + H+  (cytosol)
   Genes: bce:BC4378